One subsystem of 382_genome (pavan-kumar-s/community_modelling), a genome-scale metabolic model of an organism or community that the file does not name: 30 reactions and 10 genes.

reaction | equation | compartment | EC | gene rule | PMID
Adenosine 5'-monophosphate phosphohydrolase | H2O + AMP -> Phosphate + Adenosine | cytosol | 3.1.3.5 | NODE_1_3793866_3795515 or NODE_1_1357504_1356743 | -
Adenosine aminohydrolase | H2O + H+ + Adenosine -> NH3 + Inosine | cytosol | 3.5.4.4 | NODE_1_195196_196194 or NODE_1_1249800_1249072 | -
inosine:phosphate alpha-D-ribosyltransferase | Phosphate + Inosine <-> Ribose 1-phosphate + HYXN | cytosol | 2.4.2.1 | NODE_1_1055283_1054453 or NODE_1_1249800_1249072 | -
hypoxanthine:NAD+ oxidoreductase | H2O + NAD + HYXN <-> H+ + NADH + XAN | cytosol | 1.17.1.4, 1.1.1.204 | (NODE_1_1502783_1505038 or NODE_1_1524106_1526421) and NODE_1_1505052_1505927 and NODE_1_1505927_1506403 | -
xanthine:NAD+ oxidoreductase | H2O + NAD + XAN <-> H+ + NADH + Urate | cytosol | 1.17.1.4, 1.1.1.204 | (NODE_1_1502783_1505038 or NODE_1_1524106_1526421) and NODE_1_1505052_1505927 and NODE_1_1505927_1506403 | -
Deoxyinosine:orthophosphate ribosyltransferase | Phosphate + Deoxyinosine <-> HYXN + deoxyribose-1-phosphate | cytosol | 2.4.2.1 | NODE_1_1055283_1054453 or NODE_1_1249800_1249072 or NODE_1_3261515_3262711 | -
Deoxyguanosine:orthophosphate ribosyltransferase | Phosphate + Deoxyguanosine <-> Guanine + deoxyribose-1-phosphate | cytosol | 2.4.2.1 | NODE_1_1055283_1054453 or NODE_1_1249800_1249072 or NODE_1_3261515_3262711 | -
guanosine:phosphate alpha-D-ribosyltransferase | Phosphate + Guanosine <-> Ribose 1-phosphate + Guanine | cytosol | 2.4.2.1 | NODE_1_1055283_1054453 or NODE_1_1249800_1249072 | -
Adenosine:phosphate alpha-D-ribosyltransferase | Phosphate + Adenosine <-> Adenine + Ribose 1-phosphate | cytosol | 2.4.2.1 | NODE_1_1055283_1054453 or NODE_1_1249800_1249072 | -
Deoxyadenosine:orthophosphate ribosyltransferase | Phosphate + Deoxyadenosine <-> Adenine + deoxyribose-1-phosphate | cytosol | 2.4.2.1 | NODE_1_1055283_1054453 or NODE_1_1249800_1249072 | -
deoxyuridine:orthophosphate 2-deoxy-D-ribosyltransferase | Phosphate + Deoxyuridine <-> Uracil + deoxyribose-1-phosphate | cytosol | 2.4.2.1 | NODE_1_1055283_1054453 or NODE_1_1249800_1249072 or NODE_1_3261515_3262711 | -
purine-nucleoside:phosphate ribosyltransferase | Phosphate + Nebularine <-> Ribose 1-phosphate + Purine | cytosol | 2.4.2.1 | NODE_1_1055283_1054453 or NODE_1_1249800_1249072 | -
Cytidine-5'-monophosphate phosphohydrolase | H2O + CMP -> Phosphate + Cytidine | cytosol | 3.1.3.5 | NODE_1_3793866_3795515 or NODE_1_1357504_1356743 | -
Uridine 5'-monophosphate phosphohydrolase | H2O + UMP -> Phosphate + Uridine | cytosol | 3.1.3.5 | NODE_1_3793866_3795515 or NODE_1_1357504_1356743 | -
Inosine 5'-monophosphate phosphohydrolase | H2O + IMP -> Phosphate + Inosine | cytosol | 3.1.3.5 | NODE_1_3793866_3795515 or NODE_1_1357504_1356743 | -
Guanosine 5'-monophosphate phosphohydrolase | H2O + GMP -> Phosphate + Guanosine | cytosol | 3.1.3.5 | NODE_1_3793866_3795515 or NODE_1_1357504_1356743 | -
Thymidylate 5'-phosphohydrolase | H2O + dTMP -> Phosphate + Thymidine | cytosol | 3.1.3.5 | NODE_1_3793866_3795515 or NODE_1_1357504_1356743 | -
2'-Deoxycytidine 5'-monophosphate phosphohydrolase | H2O + dCMP -> Phosphate + Deoxycytidine | cytosol | 3.1.3.5 | NODE_1_3793866_3795515 or NODE_1_1357504_1356743 | -
2'-Deoxyguanosine 5'-monophosphate phosphohydrolase | H2O + dGMP -> Phosphate + Deoxyguanosine | cytosol | 3.1.3.5 | NODE_1_3793866_3795515 or NODE_1_1357504_1356743 | -
2'-Deoxyadenosine 5'-monophosphate phosphohydrolase | H2O + dAMP -> Phosphate + Deoxyadenosine | cytosol | 3.1.3.5 | NODE_1_3793866_3795515 or NODE_1_1357504_1356743 | -
Deoxyadenosine aminohydrolase | H2O + H+ + Deoxyadenosine -> NH3 + Deoxyinosine | cytosol | 3.5.4.4 | NODE_1_195196_196194 or NODE_1_1249800_1249072 | -
2'-Deoxyuridine 5'-monophosphate phosphohydrolase | H2O + dUMP -> Phosphate + Deoxyuridine | cytosol | 3.1.3.5 | NODE_1_3793866_3795515 or NODE_1_1357504_1356743 | -
Nicotinamide ribonucleotide phosphohydrolase | H2O + Nicotinamide ribonucleotide -> Phosphate + N-Ribosylnicotinamide | cytosol | 3.1.3.5 | NODE_1_3793866_3795515 or NODE_1_1357504_1356743 | -
N-Ribosylnicotinamide:orthophosphate ribosyltransferase | Phosphate + N-Ribosylnicotinamide -> H+ + Nicotinamide + Ribose 1-phosphate | cytosol | 2.4.2.1 | NODE_1_1055283_1054453 or NODE_1_1249800_1249072 | -
Xanthosine 5'-phosphate phosphohydrolase | H2O + XMP -> Phosphate + Xanthosine | cytosol | 3.1.3.5 | NODE_1_3793866_3795515 or NODE_1_1357504_1356743 | -
Xanthosine:orthophosphate ribosyltransferase | Phosphate + Xanthosine -> Ribose 1-phosphate + XAN | cytosol | 2.4.2.1 | NODE_1_1055283_1054453 or NODE_1_1249800_1249072 | -
Nicotinate D-ribonucleotide phosphohydrolase | H2O + Nicotinate ribonucleotide -> Phosphate + Nicotinate D-ribonucleoside | cytosol | 3.1.3.5 | NODE_1_3793866_3795515 or NODE_1_1357504_1356743 | -
Nicotinate D-ribonucleoside:orthophosphate ribosyltransferase | Phosphate + Nicotinate D-ribonucleoside -> H+ + Ribose 1-phosphate + Niacin | cytosol | 2.4.2.1 | NODE_1_1055283_1054453 or NODE_1_1249800_1249072 | -
5'-ribonucleotide phosphohydrolase | H2O + 5'-Ribonucleotide -> Phosphate + H+ + Ribonucleoside | cytosol | 3.1.3.5 | NODE_1_3793866_3795515 or NODE_1_1357504_1356743 | -
5'-nucleotidase (dIMP) | H2O + dIMP -> Phosphate + Deoxyinosine | cytosol | 3.1.3.5 | NODE_1_3793866_3795515 or NODE_1_1357504_1356743 | -

Genes: NODE_1_3793866_3795515, NODE_1_1357504_1356743, NODE_1_195196_196194, NODE_1_1249800_1249072, NODE_1_1055283_1054453, NODE_1_1502783_1505038, NODE_1_1524106_1526421, NODE_1_1505052_1505927, NODE_1_1505927_1506403, NODE_1_3261515_3262711

Subsystem: adenosine nucleotides degradation II